Model Exported from COBRA Toolbox (Ampholyt/ppa-yli-comparison): Branched chain amino acid degradation
Organism: Yarrowia lipolytica CLIB122
4 reactions and 6 genes.

1. 2-Oxoisovalerate dehydrogenase (LEUDH)
   NAD+ + Coenzyme_A + 4 Methyl 2 oxopentanoate -> CO2 + Nicotinamide adenine dinucleotide reduced + 3-Methylbutanoyl-CoA  (cytoplasm)
   Genes: (COBRAProtein271 or COBRAProtein532) and COBRAProtein315 and COBRAProtein328

2. isovaleryl-coa dehydrogenase (MBCOAi), EC 1.3.8.4, 1.3.8.7, 1.3.99.10
   NAD+ + 3-Methylbutanoyl-CoA -> H + Nicotinamide adenine dinucleotide reduced + 3-Methybut-2-enoyl-CoA  (cytoplasm)
   Genes: COBRAProtein394

3. 3-methylcrotonyl-coa carboxylase (MCCC), EC 6.4.1.4
   ATP + Bicarbonate + 3-Methybut-2-enoyl-CoA -> H + Phosphate + ADP + 3-Methylglutaconyl-CoA  (cytoplasm)
   Genes: COBRAProtein109

4. Methylglutaconyl-coa hydratase (MGCH), EC 4.2.1.18
   H2O + 3-Methylglutaconyl-CoA -> Hydroxymethylglutaryl_CoA  (cytoplasm)